Glycolysis / Gluconeogenesis in an organism or community that the file does not name
Subsystem of Model Exported from COBRA Toolbox (gibbslab/GSMs), a genome-scale metabolic model of an organism or community that the file does not name. It holds 29 reactions and 137 genes.
The model file names no subsystems; reactions are grouped by the subsystem or pathway that their identifiers have in BiGG, VMH, KEGG or MetaCyc, so a group may be only a fragment of its pathway.

1. alpha-D-Glucose 1-phosphate 1,6-phosphomutase (R00959)
   D_Glucose 1_phosphate <=> alpha_D_Glucose 6_phosphate  (cytosol)
   Genes: 102585015 and 102579912 and 102583854 and 102593173

2. alpha-D-Glucose 6-phosphate ketol-isomerase (R02739)
   alpha_D_Glucose 6_phosphate <=> beta_D_Glucose 6_phosphate  (cytosol)
   Genes: (102594813 and 102580708 and 102600001 and 102597354 and 102592943 and 102584885) or (102585856 and 102577825)

3. beta-D-Glucose 6-phosphate ketol-isomerase (R03321)
   beta_D_Glucose 6_phosphate <=> beta_D_Fructose 6_phosphate  (cytosol)
   Genes: 102585856 and 102577825

4. RXN-6182 (R02740)
   alpha_D_Glucose 6_phosphate <=> beta_D_Fructose 6_phosphate  (cytosol)
   Genes: 102585856 and 102577825

5. 6-phosphofructokinase (R04779)
   ATP + beta_D_Fructose 6_phosphate => ADP + beta_D_Fructose 1,6_bisphosphate  (cytosol)
   Genes: 102597696 and 102581441 and 102595575 and 102581128 and 102593810 and 102586088 and 102590756 and 102601740

6. 1,6-Diphosphofructose aldolase (R01070)
   beta_D_Fructose 1,6_bisphosphate <=> Glycerone phosphate + D_Glyceraldehyde 3_phosphate  (cytosol)
   Genes: 102577529 and 102577738 and 102577842 and 102606020 and 102577880 and 102577677 and 102577667 and 102580344

7. D-Glyceraldehyde-3-phosphate ketol-isomerase (R01015)
   D_Glyceraldehyde 3_phosphate => Glycerone phosphate  (cytosol)
   Genes: 102587260 and 102601486 and 102577900 and 102583463

8. D-Glyceraldehyde-3-phosphate:NAD+ oxidoreductase(phosphorylating) (R01061)
   NAD+ + Orthophosphate + D_Glyceraldehyde 3_phosphate <=> NADH + H+ + 3_Phospho_D_glyceroyl phosphate  (cytosol)
   Genes: 102605742 and 102589564 and 102592694 and 102577868 and 102583988

9. D-Glyceraldehyde-3-phosphate:NADP+ oxidoreductase(phosphorylating) (R01063)
   NADP+ + Orthophosphate + D_Glyceraldehyde 3_phosphate <=> H+ + NADPH + 3_Phospho_D_glyceroyl phosphate  (cytosol)
   Genes: 102606161 and 102605252 and 102587206

10. D-glyceraldehyde 3-phosphate:NADP+ oxidoreductase (R01058)
   H2O + NADP+ + D_Glyceraldehyde 3_phosphate => H+ + NADPH + 3_Phospho_D_glycerate  (cytosol)
   Genes: 102593215

11. ATP:3-phospho-D-glycerate 1-phosphotransferase (R01512)
   ATP + 3_Phospho_D_glycerate => ADP + 3_Phospho_D_glyceroyl phosphate  (cytosol)
   Genes: 102606065 and 102605730 and 102602623 and 102577647

12. D-fructose 1,6-diphosphatase (R04780)
   H2O + beta_D_Fructose 1,6_bisphosphate => Orthophosphate + beta_D_Fructose 6_phosphate  (cytosol)
   Genes: 102590424 and 102590778 and 102588370 and 102588954 and 102599458 and 102577434

13. (S)-Lactate:NAD+ oxidoreductase (R00703)
   NAD+ + (S)_Lactate <=> NADH + H+ + Pyruvate  (cytosol)
   Genes: 102604318 and 102577778

14. ATP:pyruvate O2-phosphotransferase (R00200)
   Pyruvate + ATP <=> ADP + Phosphoenolpyruvate  (cytosol)
   Genes: 102601765 and 102581596 and 102601328 and 102597674 and 102604947 and 102600537 and 102596468 and 102593181 and 102582462 and 102579422

15. ATP:oxaloacetate carboxy-lyase (transphosphorylating) (R00341)
   ATP + Oxaloacetate <=> ADP + CO2 + Phosphoenolpyruvate  (cytosol)
   Genes: 102578647 and 102596191

16. 2-Phospho-D-glycerate hydro-lyase (R00658)
   2_Phospho_D_glycerate <=> H2O + Phosphoenolpyruvate  (cytosol)
   Genes: 102595588 and 102602244 and 102581539 and 102595943

17. pyruvate:thiamin diphosphate acetaldehydetransferase (R00014)
   Pyruvate + Thiamin diphosphate <=> CO2 + 2_(alpha_Hydroxyethyl)thiamine diphosphate  (cytosol)
   Genes: (102594416 and 102583771 and 102606109 and 102601242) or (102602262 and 102604284 and 102602122 and 102588815 and 102588566) or (102594418 and 102578941 and 102593029 and 102594081) or (102588606 and 102595762 and 102594064) or (102600503 and 102581549)

18. rxn00544 (R00755)
   2_(alpha_Hydroxyethyl)thiamine diphosphate => Acetaldehyde + Thiamin diphosphate  (cytosol)
   Genes: 102594418 and 102578941 and 102593029 and 102594081

19. Acetaldehyde:NAD+ oxidoreductase (R00710)
   H2O + NAD+ + Acetaldehyde <=> NADH + H+ + Acetate  (cytosol)
   Genes: (102591315 and 102591095 and 102587253 and 102601322 and 102588058 and 102597448 and 102594797 and 102596127) or 102598345

20. Acetate:CoA ligase (AMP-forming) (R00235)
   ATP + CoA + Acetate => AMP + Diphosphate + Acetyl_CoA  (cytosol)
   Genes: 102581384 and 102594153

21. acetyl-CoA:enzyme N6-(dihydrolipoyl)lysine S-acetyltransferase (R02569)
   Acetyl_CoA + Enzyme N6_(dihydrolipoyl)lysine <=> CoA + [Dihydrolipoyllysine_residue acetyltransferase] S_acetyldihydrolipoyllysine  (cytosol)
   Genes: 102579301 and 102589456 and 102583674 and 102592754

22. 2-(alpha-Hydroxyethyl)thiamine diphosphate:lipoamide (R03270)
   Enzyme N6_(lipoyl)lysine + 2_(alpha_Hydroxyethyl)thiamine diphosphate <=> [Dihydrolipoyllysine_residue acetyltransferase] S_acetyldihydrolipoyllysine + Thiamin diphosphate  (cytosol)
   Genes: (102594416 and 102583771 and 102606109 and 102601242) or (102602262 and 102604284 and 102602122 and 102588815 and 102588566)

23. Ethanol:NAD+ oxidoreductase (R00754)
   NAD+ + Ethanol <=> NADH + H+ + Acetaldehyde  (cytosol)
   Genes: (102599478 and 102585018) or (102583926 and 102584141 and 102589498 and 102581826 and 102583366 and 102577476 and 102583816 and 102591308) or (102577519 and 102597889 and 107060714)

24. 2-Phospho-D-glycerate 2,3-phosphomutase (R01518)
   2_Phospho_D_glycerate => 3_Phospho_D_glycerate  (cytosol)
   Genes: (102578340 and 102593705 and 102581345) or 102577561 or (102592733 and 102599697)

25. alpha-D-Glucose 1-epimerase (R01602)
   alpha_D_Glucose <=> beta_D_Glucose  (cytosol)
   Genes: 102590459 and 102590807 and 102593955 and 102585025 and 102590141

26. ATP:D-glucose 6-phosphotransferase (R01600)
   ATP + beta_D_Glucose => ADP + beta_D_Glucose 6_phosphate  (cytosol)
   Genes: 102577690 and 102580689 and 102577859 and 102584320 and 102604144 and 102605773

27. ATP:alpha-D-glucose 6-phosphotransferase (R01786)
   ATP + alpha_D_Glucose => ADP + alpha_D_Glucose 6_phosphate  (cytosol)
   Genes: 102577690 and 102580689 and 102577859 and 102584320 and 102604144 and 102605773

28. enzyme N6-(dihydrolipoyl)lysine:NAD+ oxidoreductase (R07618)
   NAD+ + Enzyme N6_(dihydrolipoyl)lysine <=> NADH + H+ + Enzyme N6_(lipoyl)lysine  (cytosol)
   Genes: 102602804 and 102599296 and 102605442 and 102577866 and 107062163

29. alpha-D-Glucose 1-phosphate 1,6-phosphomutase (R08639)
   D_Glucose 1_phosphate <=> D_Glucose 6_phosphate  (cytosol)
   Genes: 102585015 and 102579912 and 102583854 and 102593173

Genes: 102585015, 102579912, 102583854, 102593173, 102601765, 102581596, 102601328, 102597674, 102604947, 102600537, 102596468, 102593181, 102582462, 102579422, 102604318, 102577778, 102578647, 102596191, 102591315, 102591095, 102587253, 102601322, 102588058, 102597448, 102594797, 102596127, 102598345, 102599478, 102585018, 102583926, 102584141, 102589498, 102581826, 102583366, 102577476, 102583816, 102591308, 102577519, 102597889, 107060714, 102587260, 102601486, 102577900, 102583463, 102605742, 102589564, 102592694, 102577868, 102583988, 102606161, 102605252, 102587206, 102577529, 102577738, 102577842, 102606020, 102577880, 102577677, 102577667, 102580344, 102606065, 102605730, 102602623, 102577647, 102578340, 102593705, 102581345, 102577561, 102592733, 102599697, 102590459, 102590807, 102593955, 102585025, 102590141, 102577690, 102580689, 102577859, 102584320, 102604144, 102605773, 102579301, 102589456, 102583674, 102592754, 102594813, 102580708, 102600001, 102597354, 102592943, 102584885, 102585856, 102577825, 102602804, 102599296, 102605442, 102577866, 107062163, 102581384, 102594153, 102595588, 102602244, 102581539, 102595943, 102594416, 102583771, 102606109, 102601242, 102602262, 102604284, 102602122, 102588815, 102588566, 102594418, 102578941, 102593029, 102594081, 102588606, 102595762, 102594064, 102600503, 102581549, 102593215, 102597696, 102581441, 102595575, 102581128, 102593810, 102586088, 102590756, 102601740, 102590424, 102590778, 102588370, 102588954, 102599458, 102577434